Pyrimidine synthesis in Bacillus cereus BAG2O 3
Subsystem of AGORA2 Bacillus cereus BAG2O 3, a genome-scale metabolic model of Bacillus cereus BAG2O 3, version 2.01. It holds 21 reactions and 22 genes.

reaction | equation | compartment | EC | gene rule | PMID
CBPS: Carbamoyl-Phosphate Synthase (Glutamine-Hydrolysing) | 2 ATP + L-glutamine + H2O + Bicarbonate => 2 ADP + Carbamoyl phosphate + L-glutamate + 2 H+ + phosphate | cytosol | 6.3.5.5 | 1053178.3.1714_4.peg or 1053178.3.1715_1.peg | -
ASPCT: aspartate carbamoyltransferase | L-aspartate + Carbamoyl phosphate => N-Carbamoyl-L-aspartate + H+ + phosphate | cytosol | 2.1.3.2 | 1053178.3.1712_5.peg | -
DHORTS: Dihydroorotase | (S)-dihydroorotate + H2O <=> N-Carbamoyl-L-aspartate + H+ | cytosol | 3.5.2.3 | 1053178.3.1713_6.peg | -
CTPS2: CTP Synthase (Glutamine) | ATP + L-glutamine + H2O + UTP => ADP + CTP + L-glutamate + 2 H+ + phosphate | cytosol | 6.3.4.2 | 1053178.3.225_19.peg | -
OROTPT: Orotidine-5-phosphate pyrophosphate phosphoribosyltransferase | Orotate + 5-Phospho-alpha-D-ribose 1-diphosphate => Orotidine 5-phosphate + Diphosphate | cytosol | 2.4.2.10 | 1053178.3.1719_13.peg or 1053178.3.5047_13.peg | -
OMPDC: Orotidine-5-Phosphate Decarboxylase | H+ + Orotidine 5-phosphate => CO2 + UMP | cytosol | 4.1.1.23 | 1053178.3.1718_14.peg | -
URIK1: Uridine Kinase (ATP:Uridine) | ATP + Uridine => ADP + H+ + UMP | cytosol | 2.7.1.213, 2.7.1.48 | ICS_RS05975 or (WP_016087375.1 or ICS_RS13320 or ICS_RS12600 or WP_000537082.1) | -
URIK10: cytidine kinase (dCTP:Cytidine) | Cytidine + dCTP => CMP + dCDP + H+ | cytosol | 2.7.1.48 | ICS_RS05975 | -
URIK11: cytidine kinase (dUTP:Cytidine) | Cytidine + dUTP => CMP + dUDP + H+ | cytosol | 2.7.1.48 | ICS_RS05975 | -
URIK12: cytidine kinase (dATP:Cytidine) | Cytidine + dATP => CMP + dADP + H+ | cytosol | 2.7.1.48 | ICS_RS05975 | -
URIK13: cytidine kinase (dGTP:Cytidine) | Cytidine + dGTP => CMP + dGDP + H+ | cytosol | 2.7.1.48 | ICS_RS05975 | -
URIK14: cytidine kinase (dTTP:Cytidine) | Cytidine + dTTP => CMP + dTDP + H+ | cytosol | 2.7.1.48 | ICS_RS05975 | -
URIK2: uridine kinase (GTP:Uridine) | GTP + Uridine => GDP + H+ + UMP | cytosol | 2.7.1.48 | ICS_RS05975 or (ICS_RS12600 or ICS_RS13320 or WP_016087375.1 or WP_000537082.1) | -
URIK3: uridine kinase (ITP:Uridine) | ITP(3-) + Uridine => H+ + IDP(3-) + UMP | cytosol | 2.7.1.48 | ICS_RS05975 or (ICS_RS13320 or ICS_RS12600 or WP_016087375.1 or WP_000537082.1) | -
URIK4: uridine kinase (UTP:Uridine) | Uridine + UTP => H+ + UDP + UMP | cytosol | 2.7.1.48 | ICS_RS05975 | -
URIK5: uridine kinase (dCTP:Uridine) | dCTP + Uridine => dCDP + H+ + UMP | cytosol | 2.7.1.48 | ICS_RS05975 | -
URIK6: uridine kinase (dUTP:Uridine) | dUTP + Uridine => dUDP + H+ + UMP | cytosol | 2.7.1.48 | ICS_RS05975 | -
URIK7: uridine kinase (dATP:Uridine) | dATP + Uridine => dADP + H+ + UMP | cytosol | 2.7.1.48 | ICS_RS05975 | -
URIK8: uridine kinase (dGTP:Uridine) | dGTP + Uridine => dGDP + H+ + UMP | cytosol | 2.7.1.48 | ICS_RS05975 | -
URIK9: uridine kinase (dTTP:Uridine) | dTTP + Uridine => dTDP + H+ + UMP | cytosol | 2.7.1.48 | ICS_RS05975 | -
YUMPS: yUMP synthetase | alpha-D-Ribose 5-phosphate + uracil <=> H2O + Pseudouridine 5-phosphate | cytosol | 4.2.1.70 | (ICS_RS08930 and (WP_016089442.1 or ICS_RS25505 or ICS_RS05015 or ICS_RS26950)) or (unknown gene and ICS_RS08495 and unknown gene and (WP_016088670.1 or ICS_RS20570) and ICS_RS04155 and unknown gene) | -

Genes: 1053178.3.1712_5.peg, 1053178.3.1714_4.peg, 1053178.3.1715_1.peg, 1053178.3.225_19.peg, 1053178.3.1713_6.peg, 1053178.3.1718_14.peg, 1053178.3.1719_13.peg, 1053178.3.5047_13.peg, ICS_RS05975, WP_016087375.1, ICS_RS13320, ICS_RS12600, WP_000537082.1, ICS_RS08930, WP_016089442.1, ICS_RS25505, ICS_RS05015, ICS_RS26950, ICS_RS08495, WP_016088670.1, ICS_RS20570, ICS_RS04155